AGORA2 Escherichia coli P0302308 13: genome-scale metabolic model of Escherichia coli P0302308 13 (version 2.01)
AGORA2 reconstructs the metabolism of human-associated microbes: drafts from KBase/ModelSEED refined with the DEMETER pipeline (Heinken et al. 2023, PMID 36658342).

The model has 3180 reactions, 2593 metabolites and 921 genes. Metabolites by compartment: cytosol 1489, extracellular space 552, periplasm 552.

Subsystems (reactions, genes):
- Transport, periplasmatic: 1139, 0
- Exchange/demand reaction: 574, 107
- Glycerophospholipid metabolism: 190, 28
- Drug metabolism: 185, 4
- Fatty acid synthesis: 127, 10
- Nucleotide interconversion: 73, 46
- Cell wall biosynthesis: 36, 22
- Reactions with no subsystem: 36, 11
- Arginine and proline metabolism: 35, 31
- Glycolysis/gluconeogenesis: 33, 46
- Valine, leucine, and isoleucine metabolism: 30, 30
- Lipopolysaccharide biosynthesis: 30, 21
- Ubiquinone and other terpenoid-quinone biosynthesis: 28, 17
- Phenylalanine metabolism: 27, 28
- Pentose phosphate pathway: 27, 23
- Citric acid cycle: 25, 34
- Pyruvate metabolism: 24, 38
- Folate metabolism: 24, 20
- Pyrimidine synthesis: 23, 17
- Glycine, serine, alanine, and threonine metabolism: 22, 27
- Vitamin B12 metabolism: 21, 13
- Methionine and cysteine metabolism: 20, 21
- Starch and sucrose metabolism: 20, 14
- Peptide metabolism: 18, 8
- NAD metabolism: 18, 16
- Fructose and mannose metabolism: 18, 16
- Pentose and glucuronate interconversions: 17, 17
- Biotin metabolism: 17, 9
- Glyoxylate and dicarboxylate metabolism: 17, 26
- Terpenoid backbone biosynthesis: 16, 9
- Lysine metabolism: 15, 11
- Purine catabolism: 15, 16
- Thiamine metabolism: 14, 14
- Vitamin B2 metabolism: 14, 13
- Vitamin B6 metabolism: 13, 14
- Aminosugar metabolism: 13, 13
- Purine synthesis: 13, 12
- Propanoate metabolism: 12, 16
- CoA synthesis: 12, 10
- Histidine metabolism: 12, 10
- Pyrimidine catabolism: 12, 7
- Glutamate metabolism: 11, 18
- Tryptophan metabolism: 11, 12
- Galactose metabolism: 11, 12
- Butanoate metabolism: 10, 9
- Fatty acid oxidation: 10, 7
- Alanine and aspartate metabolism: 10, 12
- Heme synthesis: 9, 8
- Glutathione metabolism: 8, 13
- Sulfur metabolism: 8, 10
- Tyrosine metabolism: 7, 8
- Urea cycle: 7, 10
- Ascorbate and aldarate metabolism: 6, 4
- Nitrogen metabolism: 6, 3
- Unassigned: 5, 3
- Nucleotide salvage pathway: 4, 4
- Others: 4, 4
- Cholesterol metabolism: 4, 3
- Bile acid metabolism: 3, 0
- Tetrahydrobiopterin metabolism: 3, 2
- Plant polysaccharide degradation: 3, 1
- Inositol phosphate metabolism: 3, 1
- ROS detoxification: 3, 6
- Aminobenzoate degradation: 2, 3
- Beta-alanine metabolism: 2, 2
- Biosynthesis of siderophore group nonribosomal peptides: 2, 2
- Nucleotide sugar metabolism: 2, 5
- tRNA Charging: 2, 2
- Carbon fixation pathways in prokaryotes: 1, 2
- Benzoate degradation: 1, 0
- Transport, extracellular: 1, 0
- Heparan sulfate degradation: 1, 1
- Miscellaneous: 1, 2
- Squalene and cholesterol synthesis: 1, 1
- Oxidative phosphorylation: 1, 1
- Selenoamino acid metabolism: 1, 1
- Naphthalene degradation: 1, 1